Pathway: Purine metabolism - Chlamydia trachomatis E/11023
KEGG pathway ctg00230
Organism: Chlamydia trachomatis E/11023 (Prokaryotes > Bacteria > Chlamydiota > Chlamydia)
Genes are placed on KEGG's reference pathway by orthology. The organism may not use every step.
Class: Metabolism > Nucleotide metabolism

## Deoxyribonucleotide biosynthesis, ADP/GDP/CDP/UDP => dATP/dGTP/dCTP/dUTP (module M00053, complete in this genome)
(1) ADP => dADP. dADP + Thioredoxin disulfide + H2O <=> Thioredoxin + ADP (R02017, EC 1.17.4.1). Catalysed by ribonucleoside-diphosphate reductase alpha chain: E11023_04400; ribonucleoside-diphosphate reductase beta chain: E11023_04405.
(2) dADP <=> dATP. ATP + dADP <=> ADP + dATP (R01137, EC 2.7.4.6). Catalysed by nucleoside-diphosphate kinase: ndk (E11023_02640).
(3) New starting compound: GDP => dGDP. dGDP + Thioredoxin disulfide + H2O <=> GDP + Thioredoxin (R02019, EC 1.17.4.1). Catalysed by ribonucleoside-diphosphate reductase alpha chain: E11023_04400; ribonucleoside-diphosphate reductase beta chain: E11023_04405.
(4) dGDP <=> dGTP. ATP + dGDP <=> ADP + dGTP (R01857, EC 2.7.4.6). Catalysed by nucleoside-diphosphate kinase: ndk.
(5) New starting compound: CDP => dCDP. dCDP + Thioredoxin disulfide + H2O <=> Thioredoxin + CDP (R02024, EC 1.17.4.1). Catalysed by ribonucleoside-diphosphate reductase alpha chain: E11023_04400; ribonucleoside-diphosphate reductase beta chain: E11023_04405.
(6) dCDP => dCTP. ATP + dCDP <=> ADP + dCTP (R02326, EC 2.7.4.6). Catalysed by nucleoside-diphosphate kinase: ndk.
(7) New starting compound: UDP => dUDP. dUDP + Thioredoxin disulfide + H2O <=> Thioredoxin + UDP (R02018, EC 1.17.4.1). Catalysed by ribonucleoside-diphosphate reductase alpha chain: E11023_04400; ribonucleoside-diphosphate reductase beta chain: E11023_04405.
(8) dUDP => dUTP. ATP + dUDP <=> ADP + dUTP (R02331, EC 2.7.4.6). Catalysed by nucleoside-diphosphate kinase: ndk.

## Adenine ribonucleotide degradation, AMP => Urate (module M00958, partly present)
(1) AMP => IMP. Reaction R00181. No gene is listed for this step.
(2) IMP => Inosine. IMP + H2O <=> Inosine + Orthophosphate (R01126, EC 3.1.3.5). Catalysed by 5'/3'-nucleotidase: surE (E11023_01120).
(3) From the substrate of step 1: AMP => Adenosine. AMP + H2O <=> Adenosine + Orthophosphate (R00183, EC 3.1.3.5). Catalysed by 5'/3'-nucleotidase: surE.
(4) Adenosine => Inosine. Adenosine + H2O <=> Inosine + Ammonia (R01560, EC 3.5.4.4). Catalysed by purine-nucleoside/S-methyl-5'-thioadenosine phosphorylase / adenosine deaminase: E11023_00295.
(5) Inosine <=> Hypoxanthine. Inosine + Orthophosphate <=> Hypoxanthine + alpha-D-Ribose 1-phosphate (R01863, EC 2.4.2.1). Catalysed by purine-nucleoside/S-methyl-5'-thioadenosine phosphorylase / adenosine deaminase: E11023_00295.
(6) Hypoxanthine => Xanthine. Reaction R01768 or R01769. No gene is listed for this step.
(7) Xanthine => Urate. Reaction R02103 or R02107. No gene is listed for this step.

## Adenine ribonucleotide biosynthesis, IMP => ADP,ATP (module M00049, partly present)
(1) IMP => N6-(1,2-Dicarboxyethyl)-AMP. Reaction R01135. No gene is listed for this step.
(2) N6-(1,2-Dicarboxyethyl)-AMP => AMP. Reaction R01083. No gene is listed for this step.
(3) AMP <=> ADP. ATP + AMP <=> 2 ADP (R00127, EC 2.7.4.3). Catalysed by adenylate kinase: adk (E11023_00670).
(4) ADP <=> ATP. ATP + NDP <=> ADP + Nucleoside triphosphate (R00331, EC 2.7.4.6). Catalysed by nucleoside-diphosphate kinase: ndk.

## Guanine ribonucleotide biosynthesis, IMP => GDP,GTP (module M00050, partly present)
(1) IMP => Xanthosine 5'-phosphate. Reaction R01130. No gene is listed for this step.
(2) Xanthosine 5'-phosphate => GMP. Reaction R01230 or R01231. No gene is listed for this step.
(3) GMP <=> GDP. ATP + GMP <=> ADP + GDP (R00332, EC 2.7.4.8). Catalysed by guanylate kinase: gmk (E11023_00160).
(4) GDP <=> GTP. ATP + GDP <=> ADP + GTP (R00330, EC 2.7.4.6). Catalysed by nucleoside-diphosphate kinase: ndk.

## Guanine ribonucleotide degradation, GMP => Urate (module M00959, partly present)
(1) GMP => Guanosine. GMP + H2O <=> Guanosine + Orthophosphate (R01227, EC 3.1.3.5). Catalysed by 5'/3'-nucleotidase: surE.
(2) Guanosine <=> Guanine. Guanosine + Orthophosphate <=> Guanine + alpha-D-Ribose 1-phosphate (R02147, EC 2.4.2.1). Catalysed by purine-nucleoside/S-methyl-5'-thioadenosine phosphorylase / adenosine deaminase: E11023_00295.
(3) Guanine => Xanthine. Reaction R01676. No gene is listed for this step.
(4) Xanthine => Urate. Reaction R02103 or R02107. No gene is listed for this step.

## Further reactions
* AMP => Adenine. AMP + H2O <=> Adenine + D-Ribose 5-phosphate (R00182, EC 3.2.2.4). Catalysed by AMP nucleosidase: E11023_03970.
* dAMP <=> dADP. ATP + dAMP <=> ADP + dADP (R01547, EC 2.7.4.3). Catalysed by adenylate kinase: adk.
* dAMP <=> Deoxyadenosine. dAMP + H2O <=> Deoxyadenosine + Orthophosphate (R02088, EC 3.1.3.5). Catalysed by 5'/3'-nucleotidase: surE.
* Adenosine <=> Adenine. Adenosine + Orthophosphate <=> Adenine + alpha-D-Ribose 1-phosphate (R01561, EC 2.4.2.1). Catalysed by purine-nucleoside/S-methyl-5'-thioadenosine phosphorylase / adenosine deaminase: E11023_00295.
* Xanthosine 5'-phosphate => Xanthosine. Xanthosine 5'-phosphate + H2O <=> Xanthosine + Orthophosphate (R02719, EC 3.1.3.5). Catalysed by 5'/3'-nucleotidase: surE.
* dGTP => dGMP. dGTP + H2O <=> dGMP + Diphosphate (R01855, EC 3.6.1.-). Catalysed by XTP/dITP diphosphohydrolase: E11023_03180.
* dGMP <=> Deoxyguanosine. dGMP + H2O <=> Deoxyguanosine + Orthophosphate (R01968, EC 3.1.3.5). Catalysed by 5'/3'-nucleotidase: surE.
* dGMP <=> dGDP. ATP + dGMP <=> ADP + dGDP (R02090, EC 2.7.4.8). Catalysed by guanylate kinase: gmk.
* dZMP => dZDP. dZMP + ATP <=> dZDP + ADP (R12852, EC 2.7.4.8). Catalysed by guanylate kinase: gmk.
* dZDP => dZTP. dZDP + ATP <=> dZTP + ADP (R12853, EC 2.7.4.6). Catalysed by nucleoside-diphosphate kinase: ndk.
* IDP <=> ITP. ATP + IDP <=> ADP + ITP (R00722, EC 2.7.4.6). Catalysed by nucleoside-diphosphate kinase: ndk.
* ITP => IMP. ITP + H2O <=> IMP + Diphosphate (R00720, EC 3.6.1.66). Catalysed by XTP/dITP diphosphohydrolase: E11023_03180.
* XTP => Xanthosine 5'-phosphate. XTP + H2O <=> Xanthosine 5'-phosphate + Diphosphate (R02720, EC 3.6.1.66). Catalysed by XTP/dITP diphosphohydrolase: E11023_03180.
* dIDP <=> dITP. ATP + dIDP <=> ADP + dITP (R03530, EC 2.7.4.6). Catalysed by nucleoside-diphosphate kinase: ndk.
* dITP => 2'-Deoxyinosine 5'-phosphate. dITP + H2O <=> 2'-Deoxyinosine 5'-phosphate + Diphosphate (R03531, EC 3.6.1.66). Catalysed by XTP/dITP diphosphohydrolase: E11023_03180.
* 3'-AMP => Adenosine. 3'-AMP + H2O <=> Adenosine + Orthophosphate (R01562, EC 3.1.3.6). Catalysed by 5'/3'-nucleotidase: surE.
* Guanosine 3'-phosphate => Guanosine. Guanosine 3'-phosphate + H2O <=> Guanosine + Orthophosphate (R02148, EC 3.1.3.6). Catalysed by 5'/3'-nucleotidase: surE.

## Modules complete in this genome
* Deoxyribonucleotide biosynthesis, ADP/GDP/CDP/UDP => dATP/dGTP/dCTP/dUTP (M00053)
